SRR9206120.asm1 (Gibbons-Lab/2021_microbiome_course_data): Nucleotides and nucleic acids
Organism: an organism or community that the file does not name
7 reactions and 3 genes.
The model file names no subsystems; reactions are grouped by the subsystem or pathway that their identifiers have in BiGG, VMH, KEGG or MetaCyc, so a group may be only a fragment of its pathway.

- 3 AMP + H2O <-> Adenosine + Phosphate in the cytosol. 3  nucleotidase  3  AMP (EC 3.1.3.6), encoded by k141_96_39. Rhea 27898, 27899; KEGG R01562; MetaNetX MNXR94935.
- 3 UMP + H2O <-> Phosphate + Uridine in the cytosol. 3  nucleotidase  3  UMP (EC 3.1.3.6), encoded by k141_96_39. Rhea 27890, 27891; KEGG R01877; MetaNetX MNXR94932.
- 3 CMP + H2O <-> Cytidine + Phosphate in the cytosol. 3  nucleotidase  3  cMP (EC 3.1.3.6), encoded by k141_96_39. Rhea 27894, 27895; KEGG R02370; MetaNetX MNXR94934.
- Guanosine 3 phosphate + H2O <-> Guanosine + Phosphate in the cytosol. 3  nucleotidase  guanosine 3  phosphate (EC 3.1.3.6), encoded by k141_96_39. Rhea 27862, 27863; KEGG R02148; MetaNetX MNXR94936.
- ATP + Deoxycytidine -> ADP + DCMP + H+ in the cytosol. Deoxycytidine kinase (EC 2.7.1.145, 2.7.1.213, 2.7.1.74), encoded by k141_79_80. Rhea 46040, 46041; KEGG R01666; MetaNetX MNXR95433.
- ATP + N2-Formyl-N1-(5-phospho-D-ribosyl)glycinamide + L-Glutamine + H2O -> ADP + 2-(Formamido)-N1-(5-phospho-D-ribosyl)acetamidine + L-Glutamate + 2 H+ + Phosphate in the cytosol. Phosphoribosylformylglycinamidine synthase (EC 6.3.5.3), encoded by k141_109_12. Rhea 17129, 17130; MetaNetX MNXR138721.
- 2 H2O + O2 + Urate -> Allantoin + CO2 + Hydrogen peroxide in the cytosol. Uricase (EC 1.7.3.3), no gene assigned. Rhea 30651, 30652; MetaNetX MNXR105159.

Genes: k141_96_39, k141_79_80, k141_109_12